Reactions with no subsystem in an organism or community that the file does not name (part 17 of 17)
Subsystem of HepG2_ecModel (SysBioChalmers/EnzymeConstrained_humanModels), a genome-scale metabolic model of an organism or community that the file does not name. It holds 5228 reactions and 2070 genes.

4787. prot_Q99570_exchange
   -> prot_Q99570  (extracellular)
   Genes: PIK3R4

4788. prot_Q99638_exchange
   -> prot_Q99638  (extracellular)
   Genes: RAD9A

4789. prot_Q99640_exchange
   -> prot_Q99640  (extracellular)
   Genes: PKMYT1

4790. prot_Q99643_exchange
   -> prot_Q99643  (extracellular)
   Genes: SDHC

4791. prot_Q99707_exchange
   -> prot_Q99707  (extracellular)
   Genes: MTR

4792. prot_Q99714_exchange
   -> prot_Q99714  (extracellular)
   Genes: HSD17B10

4793. prot_Q99735_exchange
   -> prot_Q99735  (extracellular)
   Genes: MGST2

4794. prot_Q99743_exchange
   -> prot_Q99743  (extracellular)
   Genes: NPAS2

4795. prot_Q99755_exchange
   -> prot_Q99755  (extracellular)
   Genes: PIP5K1A

4796. prot_Q99759_exchange
   -> prot_Q99759  (extracellular)
   Genes: MAP3K3

4797. prot_Q99766_exchange
   -> prot_Q99766  (extracellular)
   Genes: ATP5S

4798. prot_Q99798_exchange
   -> prot_Q99798  (extracellular)
   Genes: ACO2

4799. prot_Q99807_exchange
   -> prot_Q99807  (extracellular)
   Genes: COQ7

4800. prot_Q99943_exchange
   -> prot_Q99943  (extracellular)
   Genes: AGPAT1

4801. prot_Q99952_exchange
   -> prot_Q99952  (extracellular)
   Genes: PTPN18

4802. prot_Q99956_exchange
   -> prot_Q99956  (extracellular)
   Genes: DUSP9

4803. prot_Q99986_exchange
   -> prot_Q99986  (extracellular)
   Genes: VRK1

4804. prot_Q99999_exchange
   -> prot_Q99999  (extracellular)
   Genes: GAL3ST1

4805. prot_Q9BQ39_exchange
   -> prot_Q9BQ39  (extracellular)
   Genes: DDX50

4806. prot_Q9BQ69_exchange
   -> prot_Q9BQ69  (extracellular)
   Genes: MACROD1

4807. prot_Q9BQG0_exchange
   -> prot_Q9BQG0  (extracellular)
   Genes: MYBBP1A

4808. prot_Q9BQG2_exchange
   -> prot_Q9BQG2  (extracellular)
   Genes: NUDT12

4809. prot_Q9BQI3_exchange
   -> prot_Q9BQI3  (extracellular)
   Genes: EIF2AK1

4810. prot_Q9BQK8_exchange
   -> prot_Q9BQK8  (extracellular)
   Genes: LPIN3

4811. prot_Q9BRB3_exchange
   -> prot_Q9BRB3  (extracellular)
   Genes: PIGQ

4812. prot_Q9BRC7_exchange
   -> prot_Q9BRC7  (extracellular)
   Genes: PLCD4

4813. prot_Q9BRR6_exchange
   -> prot_Q9BRR6  (extracellular)
   Genes: ADPGK

4814. prot_Q9BRS2_exchange
   -> prot_Q9BRS2  (extracellular)
   Genes: RIOK1

4815. prot_Q9BSD7_exchange
   -> prot_Q9BSD7  (extracellular)
   Genes: NTPCR

4816. prot_Q9BSE5_exchange
   -> prot_Q9BSE5  (extracellular)
   Genes: AGMAT

4817. prot_Q9BT22_exchange
   -> prot_Q9BT22  (extracellular)
   Genes: ALG1

4818. prot_Q9BT40_exchange
   -> prot_Q9BT40  (extracellular)
   Genes: INPP5K

4819. prot_Q9BT43_exchange
   -> prot_Q9BT43  (extracellular)
   Genes: POLR3GL

4820. prot_Q9BTE0_exchange
   -> prot_Q9BTE0  (extracellular)
   Genes: NAT9

4821. prot_Q9BTU6_exchange
   -> prot_Q9BTU6  (extracellular)
   Genes: PI4K2A

4822. prot_Q9BTY2_exchange
   -> prot_Q9BTY2  (extracellular)
   Genes: FUCA2

4823. prot_Q9BTZ2_exchange
   -> prot_Q9BTZ2  (extracellular)
   Genes: DHRS4

4824. prot_Q9BU02_exchange
   -> prot_Q9BU02  (extracellular)
   Genes: THTPA

4825. prot_Q9BUB5_exchange
   -> prot_Q9BUB5  (extracellular)
   Genes: MKNK1

4826. prot_Q9BUI4_exchange
   -> prot_Q9BUI4  (extracellular)
   Genes: POLR3C

4827. prot_Q9BUM1_exchange
   -> prot_Q9BUM1  (extracellular)
   Genes: G6PC3

4828. prot_Q9BUQ8_exchange
   -> prot_Q9BUQ8  (extracellular)
   Genes: DDX23

4829. prot_Q9BUT1_exchange
   -> prot_Q9BUT1  (extracellular)
   Genes: BDH2

4830. prot_Q9BV10_exchange
   -> prot_Q9BV10  (extracellular)
   Genes: ALG12

4831. prot_Q9BV20_exchange
   -> prot_Q9BV20  (extracellular)
   Genes: MRI1

4832. prot_Q9BV23_exchange
   -> prot_Q9BV23  (extracellular)
   Genes: ABHD6

4833. prot_Q9BV57_exchange
   -> prot_Q9BV57  (extracellular)
   Genes: ADI1

4834. prot_Q9BV79_exchange
   -> prot_Q9BV79  (extracellular)
   Genes: MECR

4835. prot_Q9BVG9_exchange
   -> prot_Q9BVG9  (extracellular)
   Genes: PTDSS2

4836. prot_Q9BVK2_exchange
   -> prot_Q9BVK2  (extracellular)
   Genes: ALG8

4837. prot_Q9BVL2_exchange
   -> prot_Q9BVL2  (extracellular)
   Genes: NUP58

4838. prot_Q9BVM4_exchange
   -> prot_Q9BVM4  (extracellular)
   Genes: GGACT

4839. prot_Q9BVS4_exchange
   -> prot_Q9BVS4  (extracellular)
   Genes: RIOK2

4840. prot_Q9BW27_exchange
   -> prot_Q9BW27  (extracellular)
   Genes: NUP85

4841. prot_Q9BW60_exchange
   -> prot_Q9BW60  (extracellular)
   Genes: ELOVL1

4842. prot_Q9BW62_exchange
   -> prot_Q9BW62  (extracellular)
   Genes: KATNAL1

4843. prot_Q9BW72_exchange
   -> prot_Q9BW72  (extracellular)
   Genes: HIGD2A

4844. prot_Q9BW91_exchange
   -> prot_Q9BW91  (extracellular)
   Genes: NUDT9

4845. prot_Q9BW92_exchange
   -> prot_Q9BW92  (extracellular)
   Genes: TARS2

4846. prot_Q9BWT3_exchange
   -> prot_Q9BWT3  (extracellular)
   Genes: PAPOLG

4847. prot_Q9BWU1_exchange
   -> prot_Q9BWU1  (extracellular)
   Genes: CDK19

4848. prot_Q9BX26_exchange
   -> prot_Q9BX26  (extracellular)
   Genes: SYCP2 [SCP2]

4849. prot_Q9BX93_exchange
   -> prot_Q9BX93  (extracellular)
   Genes: PLA2G12B

4850. prot_Q9BX95_exchange
   -> prot_Q9BX95  (extracellular)
   Genes: SGPP1

4851. prot_Q9BXM7_exchange
   -> prot_Q9BXM7  (extracellular)
   Genes: PINK1

4852. prot_Q9BY32_exchange
   -> prot_Q9BY32  (extracellular)
   Genes: ITPA

4853. prot_Q9BY43_exchange
   -> prot_Q9BY43  (extracellular)
   Genes: CHMP4A

4854. prot_Q9BY49_exchange
   -> prot_Q9BY49  (extracellular)
   Genes: PECR

4855. prot_Q9BY50_exchange
   -> prot_Q9BY50  (extracellular)
   Genes: SEC11C

4856. prot_Q9BY64_exchange
   -> prot_Q9BY64  (extracellular)
   Genes: UGT2B28

4857. prot_Q9BY84_exchange
   -> prot_Q9BY84  (extracellular)
   Genes: DUSP16

4858. prot_Q9BYC5_exchange
   -> prot_Q9BYC5  (extracellular)
   Genes: FUT8

4859. prot_Q9BYG0_exchange
   -> prot_Q9BYG0  (extracellular)
   Genes: B3GNT5

4860. prot_Q9BYT3_exchange
   -> prot_Q9BYT3  (extracellular)
   Genes: STK33

4861. prot_Q9BYV7_exchange
   -> prot_Q9BYV7  (extracellular)
   Genes: BCO2

4862. prot_Q9BYW2_exchange
   -> prot_Q9BYW2  (extracellular)
   Genes: SETD2

4863. prot_Q9BYX4_exchange
   -> prot_Q9BYX4  (extracellular)
   Genes: IFIH1

4864. prot_Q9BZ23_exchange
   -> prot_Q9BZ23  (extracellular)
   Genes: PANK2

4865. prot_Q9BZ95_exchange
   -> prot_Q9BZ95  (extracellular)
   Genes: NSD3

4866. prot_Q9BZL6_exchange
   -> prot_Q9BZL6  (extracellular)
   Genes: PRKD2

4867. prot_Q9BZM1_exchange
   -> prot_Q9BZM1  (extracellular)
   Genes: PLA2G12A

4868. prot_Q9BZX2_exchange
   -> prot_Q9BZX2  (extracellular)
   Genes: UCK2

4869. prot_Q9C0B5_exchange
   -> prot_Q9C0B5  (extracellular)
   Genes: ZDHHC5

4870. prot_Q9C0D9_exchange
   -> prot_Q9C0D9  (extracellular)
   Genes: SELENOI

4871. prot_Q9C0I1_exchange
   -> prot_Q9C0I1  (extracellular)
   Genes: MTMR12

4872. prot_Q9GZR7_exchange
   -> prot_Q9GZR7  (extracellular)
   Genes: DDX24

4873. prot_Q9GZS1_exchange
   -> prot_Q9GZS1  (extracellular)
   Genes: POLR1E

4874. prot_Q9GZS9_exchange
   -> prot_Q9GZS9  (extracellular)
   Genes: CHST5

4875. prot_Q9GZT4_exchange
   -> prot_Q9GZT4  (extracellular)
   Genes: SRR

4876. prot_Q9GZU7_exchange
   -> prot_Q9GZU7  (extracellular)
   Genes: CTDSP1

4877. prot_Q9GZV5_exchange
   -> prot_Q9GZV5  (extracellular)
   Genes: WWTR1 [TAZ]

4878. prot_Q9GZX3_exchange
   -> prot_Q9GZX3  (extracellular)
   Genes: CHST6

4879. prot_Q9GZZ1_exchange
   -> prot_Q9GZZ1  (extracellular)
   Genes: NAA50

4880. prot_Q9H008_exchange
   -> prot_Q9H008  (extracellular)
   Genes: LHPP

4881. prot_Q9H093_exchange
   -> prot_Q9H093  (extracellular)
   Genes: NUAK2

4882. prot_Q9H0A0_exchange
   -> prot_Q9H0A0  (extracellular)
   Genes: NAT10

4883. prot_Q9H0C8_exchange
   -> prot_Q9H0C8  (extracellular)
   Genes: ILKAP

4884. prot_Q9H0K1_exchange
   -> prot_Q9H0K1  (extracellular)
   Genes: SIK2

4885. prot_Q9H0N5_exchange
   -> prot_Q9H0N5  (extracellular)
   Genes: PCBD2

4886. prot_Q9H0P0_exchange
   -> prot_Q9H0P0  (extracellular)
   Genes: NT5C3A

4887. prot_Q9H0S4_exchange
   -> prot_Q9H0S4  (extracellular)
   Genes: DDX47

4888. prot_Q9H1B5_exchange
   -> prot_Q9H1B5  (extracellular)
   Genes: XYLT2

4889. prot_Q9H1D9_exchange
   -> prot_Q9H1D9  (extracellular)
   Genes: POLR3F

4890. prot_Q9H1M0_exchange
   -> prot_Q9H1M0  (extracellular)
   Genes: NUP62CL

4891. prot_Q9H237_exchange
   -> prot_Q9H237  (extracellular)
   Genes: PORCN

4892. prot_Q9H2F3_exchange
   -> prot_Q9H2F3  (extracellular)
   Genes: HSD3B7

4893. prot_Q9H2G2_exchange
   -> prot_Q9H2G2  (extracellular)
   Genes: SLK

4894. prot_Q9H2K8_exchange
   -> prot_Q9H2K8  (extracellular)
   Genes: TAOK3

4895. prot_Q9H2M3_exchange
   -> prot_Q9H2M3  (extracellular)
   Genes: BHMT2

4896. prot_Q9H2U1_exchange
   -> prot_Q9H2U1  (extracellular)
   Genes: DHX36

4897. prot_Q9H2U2_exchange
   -> prot_Q9H2U2  (extracellular)
   Genes: PPA2

4898. prot_Q9H2X6_exchange
   -> prot_Q9H2X6  (extracellular)
   Genes: HIPK2

4899. prot_Q9H3H5_exchange
   -> prot_Q9H3H5  (extracellular)
   Genes: DPAGT1

4900. prot_Q9H3Q3_exchange
   -> prot_Q9H3Q3  (extracellular)
   Genes: GAL3ST2

4901. prot_Q9H3S4_exchange
   -> prot_Q9H3S4  (extracellular)
   Genes: TPK1

4902. prot_Q9H3S5_exchange
   -> prot_Q9H3S5  (extracellular)
   Genes: PIGM

4903. prot_Q9H3S7_exchange
   -> prot_Q9H3S7  (extracellular)
   Genes: PTPN23

4904. prot_Q9H422_exchange
   -> prot_Q9H422  (extracellular)
   Genes: HIPK3

4905. prot_Q9H477_exchange
   -> prot_Q9H477  (extracellular)
   Genes: RBKS

4906. prot_Q9H479_exchange
   -> prot_Q9H479  (extracellular)
   Genes: FN3K

4907. prot_Q9H490_exchange
   -> prot_Q9H490  (extracellular)
   Genes: PIGU

4908. prot_Q9H4A3_exchange
   -> prot_Q9H4A3  (extracellular)
   Genes: WNK1

4909. prot_Q9H4A4_exchange
   -> prot_Q9H4A4  (extracellular)
   Genes: RNPEP

4910. prot_Q9H4B4_exchange
   -> prot_Q9H4B4  (extracellular)
   Genes: PLK3

4911. prot_Q9H4F1_exchange
   -> prot_Q9H4F1  (extracellular)
   Genes: ST6GALNAC4

4912. prot_Q9H4L7_exchange
   -> prot_Q9H4L7  (extracellular)
   Genes: SMARCAD1

4913. prot_Q9H4Y5_exchange
   -> prot_Q9H4Y5  (extracellular)
   Genes: GSTO2

4914. prot_Q9H5I1_exchange
   -> prot_Q9H5I1  (extracellular)
   Genes: SUV39H2

4915. prot_Q9H5J4_exchange
   -> prot_Q9H5J4  (extracellular)
   Genes: ELOVL6

4916. prot_Q9H5Z1_exchange
   -> prot_Q9H5Z1  (extracellular)
   Genes: DHX35

4917. prot_Q9H611_exchange
   -> prot_Q9H611  (extracellular)
   Genes: PIF1

4918. prot_Q9H6E5_exchange
   -> prot_Q9H6E5  (extracellular)
   Genes: TUT1

4919. prot_Q9H6R3_exchange
   -> prot_Q9H6R3  (extracellular)
   Genes: ACSS3

4920. prot_Q9H6R6_exchange
   -> prot_Q9H6R6  (extracellular)
   Genes: ZDHHC6

4921. prot_Q9H6U8_exchange
   -> prot_Q9H6U8  (extracellular)
   Genes: ALG9

4922. prot_Q9H773_exchange
   -> prot_Q9H773  (extracellular)
   Genes: DCTPP1

4923. prot_Q9H792_exchange
   -> prot_Q9H792  (extracellular)
   Genes: PEAK1

4924. prot_Q9H7B4_exchange
   -> prot_Q9H7B4  (extracellular)
   Genes: SMYD3

4925. prot_Q9H7X0_exchange
   -> prot_Q9H7X0  (extracellular)
   Genes: NAA60

4926. prot_Q9H7Z7_exchange
   -> prot_Q9H7Z7  (extracellular)
   Genes: PTGES2

4927. prot_Q9H845_exchange
   -> prot_Q9H845  (extracellular)
   Genes: ACAD9

4928. prot_Q9H8H2_exchange
   -> prot_Q9H8H2  (extracellular)
   Genes: DDX31

4929. prot_Q9H8P0_exchange
   -> prot_Q9H8P0  (extracellular)
   Genes: SRD5A3

4930. prot_Q9H8X2_exchange
   -> prot_Q9H8X2  (extracellular)
   Genes: IPPK

4931. prot_Q9H8X9_exchange
   -> prot_Q9H8X9  (extracellular)
   Genes: ZDHHC11

4932. prot_Q9H903_exchange
   -> prot_Q9H903  (extracellular)
   Genes: MTHFD2L

4933. prot_Q9H999_exchange
   -> prot_Q9H999  (extracellular)
   Genes: PANK3

4934. prot_Q9H9B1_exchange
   -> prot_Q9H9B1  (extracellular)
   Genes: EHMT1

4935. prot_Q9H9Y6_exchange
   -> prot_Q9H9Y6  (extracellular)
   Genes: POLR1B

4936. prot_Q9HA47_exchange
   -> prot_Q9HA47  (extracellular)
   Genes: UCK1

4937. prot_Q9HA64_exchange
   -> prot_Q9HA64  (extracellular)
   Genes: FN3KRP

4938. prot_Q9HA77_exchange
   -> prot_Q9HA77  (extracellular)
   Genes: CARS2

4939. prot_Q9HA82_exchange
   -> prot_Q9HA82  (extracellular)
   Genes: CERS4

4940. prot_Q9HAB8_exchange
   -> prot_Q9HAB8  (extracellular)
   Genes: PPCS

4941. prot_Q9HAN9_exchange
   -> prot_Q9HAN9  (extracellular)
   Genes: NMNAT1

4942. prot_Q9HAW8_exchange
   -> prot_Q9HAW8  (extracellular)
   Genes: UGT1A10

4943. prot_Q9HAW9_exchange
   -> prot_Q9HAW9  (extracellular)
   Genes: UGT1A8

4944. prot_Q9HAZ1_exchange
   -> prot_Q9HAZ1  (extracellular)
   Genes: CLK4

4945. prot_Q9HBF5_exchange
   -> prot_Q9HBF5  (extracellular)
   Genes: ST20

4946. prot_Q9HBH5_exchange
   -> prot_Q9HBH5  (extracellular)
   Genes: RDH14

4947. prot_Q9HBH9_exchange
   -> prot_Q9HBH9  (extracellular)
   Genes: MKNK2

4948. prot_Q9HBI6_exchange
   -> prot_Q9HBI6  (extracellular)
   Genes: CYP4F11

4949. prot_Q9HBU6_exchange
   -> prot_Q9HBU6  (extracellular)
   Genes: ETNK1

4950. prot_Q9HBY8_exchange
   -> prot_Q9HBY8  (extracellular)
   Genes: SGK2

4951. prot_Q9HC38_exchange
   -> prot_Q9HC38  (extracellular)
   Genes: GLOD4

4952. prot_Q9HC98_exchange
   -> prot_Q9HC98  (extracellular)
   Genes: NEK6

4953. prot_Q9HCC0_exchange
   -> prot_Q9HCC0  (extracellular)
   Genes: MCCC2

4954. prot_Q9HCG7_exchange
   -> prot_Q9HCG7  (extracellular)
   Genes: GBA2

4955. prot_Q9HCK8_exchange
   -> prot_Q9HCK8  (extracellular)
   Genes: CHD8

4956. prot_Q9HCL2_exchange
   -> prot_Q9HCL2  (extracellular)
   Genes: GPAM

4957. prot_Q9HCP0_exchange
   -> prot_Q9HCP0  (extracellular)
   Genes: CSNK1G1

4958. prot_Q9HCR9_exchange
   -> prot_Q9HCR9  (extracellular)
   Genes: PDE11A

4959. prot_Q9HCS2_exchange
   -> prot_Q9HCS2  (extracellular)
   Genes: CYP4F12

4960. prot_Q9HD43_exchange
   -> prot_Q9HD43  (extracellular)
   Genes: PTPRH

4961. prot_Q9NNW7_exchange
   -> prot_Q9NNW7  (extracellular)
   Genes: TXNRD2

4962. prot_Q9NP73_exchange
   -> prot_Q9NP73  (extracellular)
   Genes: ALG13

4963. prot_Q9NP77_exchange
   -> prot_Q9NP77  (extracellular)
   Genes: SSU72

4964. prot_Q9NP80_exchange
   -> prot_Q9NP80  (extracellular)
   Genes: PNPLA8

4965. prot_Q9NP81_exchange
   -> prot_Q9NP81  (extracellular)
   Genes: SARS2

4966. prot_Q9NP87_exchange
   -> prot_Q9NP87  (extracellular)
   Genes: POLM

4967. prot_Q9NPB8_exchange
   -> prot_Q9NPB8  (extracellular)
   Genes: GPCPD1

4968. prot_Q9NPC4_exchange
   -> prot_Q9NPC4  (extracellular)
   Genes: A4GALT

4969. prot_Q9NPG8_exchange
   -> prot_Q9NPG8  (extracellular)
   Genes: ZDHHC4

4970. prot_Q9NPH0_exchange
   -> prot_Q9NPH0  (extracellular)
   Genes: ACP6

4971. prot_Q9NPH2_exchange
   -> prot_Q9NPH2  (extracellular)
   Genes: ISYNA1

4972. prot_Q9NQ66_exchange
   -> prot_Q9NQ66  (extracellular)
   Genes: PLCB1

4973. prot_Q9NQ88_exchange
   -> prot_Q9NQ88  (extracellular)
   Genes: TIGAR

4974. prot_Q9NQR1_exchange
   -> prot_Q9NQR1  (extracellular)
   Genes: KMT5A

4975. prot_Q9NQR4_exchange
   -> prot_Q9NQR4  (extracellular)
   Genes: NIT2

4976. prot_Q9NQX3_exchange
   -> prot_Q9NQX3  (extracellular)
   Genes: GPHN

4977. prot_Q9NQZ5_exchange
   -> prot_Q9NQZ5  (extracellular)
   Genes: STARD7

4978. prot_Q9NR19_exchange
   -> prot_Q9NR19  (extracellular)
   Genes: ACSS2

4979. prot_Q9NR20_exchange
   -> prot_Q9NR20  (extracellular)
   Genes: DYRK4

4980. prot_Q9NR33_exchange
   -> prot_Q9NR33  (extracellular)
   Genes: POLE4

4981. prot_Q9NR45_exchange
   -> prot_Q9NR45  (extracellular)
   Genes: NANS

4982. prot_Q9NR48_exchange
   -> prot_Q9NR48  (extracellular)
   Genes: ASH1L

4983. prot_Q9NR63_exchange
   -> prot_Q9NR63  (extracellular)
   Genes: CYP26B1

4984. prot_Q9NR71_exchange
   -> prot_Q9NR71  (extracellular)
   Genes: ASAH2

4985. prot_Q9NRA0_exchange
   -> prot_Q9NRA0  (extracellular)
   Genes: SPHK2

4986. prot_Q9NRB3_exchange
   -> prot_Q9NRB3  (extracellular)
   Genes: CHST12

4987. prot_Q9NRC8_exchange
   -> prot_Q9NRC8  (extracellular)
   Genes: SIRT7

4988. prot_Q9NRF8_exchange
   -> prot_Q9NRF8  (extracellular)
   Genes: CTPS2

4989. prot_Q9NRF9_exchange
   -> prot_Q9NRF9  (extracellular)
   Genes: POLE3

4990. prot_Q9NRH2_exchange
   -> prot_Q9NRH2  (extracellular)
   Genes: SNRK

4991. prot_Q9NRM7_exchange
   -> prot_Q9NRM7  (extracellular)
   Genes: LATS2

4992. prot_Q9NRN7_exchange
   -> prot_Q9NRN7  (extracellular)
   Genes: AASDHPPT

4993. prot_Q9NRP7_exchange
   -> prot_Q9NRP7  (extracellular)
   Genes: STK36

4994. prot_Q9NRW4_exchange
   -> prot_Q9NRW4  (extracellular)
   Genes: DUSP22

4995. prot_Q9NRX4_exchange
   -> prot_Q9NRX4  (extracellular)
   Genes: PHPT1

4996. prot_Q9NRZ7_exchange
   -> prot_Q9NRZ7  (extracellular)
   Genes: AGPAT3

4997. prot_Q9NS00_exchange
   -> prot_Q9NS00  (extracellular)
   Genes: C1GALT1

4998. prot_Q9NS84_exchange
   -> prot_Q9NS84  (extracellular)
   Genes: CHST7

4999. prot_Q9NSD9_exchange
   -> prot_Q9NSD9  (extracellular)
   Genes: FARSB

5000. prot_Q9NSE4_exchange
   -> prot_Q9NSE4  (extracellular)
   Genes: IARS2

5001. prot_Q9NST1_exchange
   -> prot_Q9NST1  (extracellular)
   Genes: PNPLA3

5002. prot_Q9NSY1_exchange
   -> prot_Q9NSY1  (extracellular)
   Genes: BMP2K

5003. prot_Q9NSY2_exchange
   -> prot_Q9NSY2  (extracellular)
   Genes: STARD5

5004. prot_Q9NTG7_exchange
   -> prot_Q9NTG7  (extracellular)
   Genes: SIRT3

5005. prot_Q9NTJ4_exchange
   -> prot_Q9NTJ4  (extracellular)
   Genes: MAN2C1

5006. prot_Q9NTJ5_exchange
   -> prot_Q9NTJ5  (extracellular)
   Genes: SACM1L

5007. prot_Q9NUB1_exchange
   -> prot_Q9NUB1  (extracellular)
   Genes: ACSS1

5008. prot_Q9NUD9_exchange
   -> prot_Q9NUD9  (extracellular)
   Genes: PIGV

5009. prot_Q9NUE0_exchange
   -> prot_Q9NUE0  (extracellular)
   Genes: ZDHHC18

5010. prot_Q9NUI1_exchange
   -> prot_Q9NUI1  (extracellular)
   Genes: DECR2

5011. prot_Q9NUN7_exchange
   -> prot_Q9NUN7  (extracellular)
   Genes: ACER3

5012. prot_Q9NUQ2_exchange
   -> prot_Q9NUQ2  (extracellular)
   Genes: AGPAT5

5013. prot_Q9NUV7_exchange
   -> prot_Q9NUV7  (extracellular)
   Genes: SPTLC3

5014. prot_Q9NVE7_exchange
   -> prot_Q9NVE7  (extracellular)
   Genes: PANK4

5015. prot_Q9NVF9_exchange
   -> prot_Q9NVF9  (extracellular)
   Genes: ETNK2

5016. prot_Q9NVH6_exchange
   -> prot_Q9NVH6  (extracellular)
   Genes: TMLHE

5017. prot_Q9NVP1_exchange
   -> prot_Q9NVP1  (extracellular)
   Genes: DDX18

5018. prot_Q9NVS9_exchange
   -> prot_Q9NVS9  (extracellular)
   Genes: PNPO

5019. prot_Q9NVU0_exchange
   -> prot_Q9NVU0  (extracellular)
   Genes: POLR3E

5020. prot_Q9NVV4_exchange
   -> prot_Q9NVV4  (extracellular)
   Genes: MTPAP

5021. prot_Q9NW08_exchange
   -> prot_Q9NW08  (extracellular)
   Genes: POLR3B

5022. prot_Q9NWM0_exchange
   -> prot_Q9NWM0  (extracellular)
   Genes: SMOX

5023. prot_Q9NWU1_exchange
   -> prot_Q9NWU1  (extracellular)
   Genes: OXSM

5024. prot_Q9NWW6_exchange
   -> prot_Q9NWW6  (extracellular)
   Genes: NMRK1

5025. prot_Q9NWZ3_exchange
   -> prot_Q9NWZ3  (extracellular)
   Genes: IRAK4

5026. prot_Q9NWZ5_exchange
   -> prot_Q9NWZ5  (extracellular)
   Genes: UCKL1

5027. prot_Q9NX14_exchange
   -> prot_Q9NX14  (extracellular)
   Genes: NDUFB11

5028. prot_Q9NX62_exchange
   -> prot_Q9NX62  (extracellular)
   Genes: IMPAD1

5029. prot_Q9NXA8_exchange
   -> prot_Q9NXA8  (extracellular)
   Genes: SIRT5

5030. prot_Q9NXE4_exchange
   -> prot_Q9NXE4  (extracellular)
   Genes: SMPD4

5031. prot_Q9NXF8_exchange
   -> prot_Q9NXF8  (extracellular)
   Genes: ZDHHC7

5032. prot_Q9NXL9_exchange
   -> prot_Q9NXL9  (extracellular)
   Genes: MCM9

5033. prot_Q9NXR7_exchange
   -> prot_Q9NXR7  (extracellular)
   Genes: BABAM2

5034. prot_Q9NY93_exchange
   -> prot_Q9NY93  (extracellular)
   Genes: DDX56 [DDX21]

5035. prot_Q9NY97_exchange
   -> prot_Q9NY97  (extracellular)
   Genes: B3GNT2

5036. prot_Q9NYA1_exchange
   -> prot_Q9NYA1  (extracellular)
   Genes: SPHK1

5037. prot_Q9NYG2_exchange
   -> prot_Q9NYG2  (extracellular)
   Genes: ZDHHC3

5038. prot_Q9NYL2_exchange
   -> prot_Q9NYL2  (extracellular)
   Genes: MAP3K20

5039. prot_Q9NYL5_exchange
   -> prot_Q9NYL5  (extracellular)
   Genes: CYP39A1

5040. prot_Q9NYP7_exchange
   -> prot_Q9NYP7  (extracellular)
   Genes: ELOVL5 [ELOVL2]

5041. prot_Q9NYU1_exchange
   -> prot_Q9NYU1  (extracellular)
   Genes: UGGT2

5042. prot_Q9NYU2_exchange
   -> prot_Q9NYU2  (extracellular)
   Genes: UGGT1

5043. prot_Q9NYV4_exchange
   -> prot_Q9NYV4  (extracellular)
   Genes: CDK12

5044. prot_Q9NYW8_exchange
   -> prot_Q9NYW8  (extracellular)
   Genes: RBAK

5045. prot_Q9NYY3_exchange
   -> prot_Q9NYY3  (extracellular)
   Genes: PLK2

5046. prot_Q9NZ01_exchange
   -> prot_Q9NZ01  (extracellular)
   Genes: TECR

5047. prot_Q9NZ71_exchange
   -> prot_Q9NZ71  (extracellular)
   Genes: RTEL1

5048. prot_Q9NZB8_exchange
   -> prot_Q9NZB8  (extracellular)
   Genes: MOCS1

5049. prot_Q9NZC7_exchange
   -> prot_Q9NZC7  (extracellular)
   Genes: WWOX

5050. prot_Q9NZC9_exchange
   -> prot_Q9NZC9  (extracellular)
   Genes: SMARCAL1

5051. prot_Q9NZJ5_exchange
   -> prot_Q9NZJ5  (extracellular)
   Genes: EIF2AK3

5052. prot_Q9NZJ6_exchange
   -> prot_Q9NZJ6  (extracellular)
   Genes: COQ3

5053. prot_Q9NZJ9_exchange
   -> prot_Q9NZJ9  (extracellular)
   Genes: NUDT4

5054. prot_Q9NZL6_exchange
   -> prot_Q9NZL6  (extracellular)
   Genes: RGL1

5055. prot_Q9NZL9_exchange
   -> prot_Q9NZL9  (extracellular)
   Genes: MAT2B

5056. prot_Q9P035_exchange
   -> prot_Q9P035  (extracellular)
   Genes: HACD3

5057. prot_Q9P0J0_exchange
   -> prot_Q9P0J0  (extracellular)
   Genes: NDUFA13

5058. prot_Q9P0J1_exchange
   -> prot_Q9P0J1  (extracellular)
   Genes: PDP1

5059. prot_Q9P0J6_exchange
   -> prot_Q9P0J6  (extracellular)
   Genes: MRPL36 [BRIP1]

5060. prot_Q9P0L0_exchange
   -> prot_Q9P0L0  (extracellular)
   Genes: VAPA

5061. prot_Q9P0Z9_exchange
   -> prot_Q9P0Z9  (extracellular)
   Genes: PIPOX

5062. prot_Q9P1U0_exchange
   -> prot_Q9P1U0  (extracellular)
   Genes: ZNRD1

5063. prot_Q9P1W9_exchange
   -> prot_Q9P1W9  (extracellular)
   Genes: PIM2

5064. prot_Q9P1Z3_exchange
   -> prot_Q9P1Z3  (extracellular)
   Genes: HCN3

5065. prot_Q9P241_exchange
   -> prot_Q9P241  (extracellular)
   Genes: ATP10D

5066. prot_Q9P289_exchange
   -> prot_Q9P289  (extracellular)
   Genes: STK26

5067. prot_Q9P2D1_exchange
   -> prot_Q9P2D1  (extracellular)
   Genes: CHD7

5068. prot_Q9P2E5_exchange
   -> prot_Q9P2E5  (extracellular)
   Genes: CHPF2

5069. prot_Q9P2J5_exchange
   -> prot_Q9P2J5  (extracellular)
   Genes: LARS

5070. prot_Q9P2J9_exchange
   -> prot_Q9P2J9  (extracellular)
   Genes: PDP2

5071. prot_Q9P2K8_exchange
   -> prot_Q9P2K8  (extracellular)
   Genes: EIF2AK4

5072. prot_Q9P2P6_exchange
   -> prot_Q9P2P6  (extracellular)
   Genes: STARD9

5073. prot_Q9P2R7_exchange
   -> prot_Q9P2R7  (extracellular)
   Genes: SUCLA2

5074. prot_Q9P2T1_exchange
   -> prot_Q9P2T1  (extracellular)
   Genes: GMPR2

5075. prot_Q9P2X0_exchange
   -> prot_Q9P2X0  (extracellular)
   Genes: DPM3

5076. prot_Q9UBC3_exchange
   -> prot_Q9UBC3  (extracellular)
   Genes: DNMT3B

5077. prot_Q9UBD9_exchange
   -> prot_Q9UBD9  (extracellular)
   Genes: CLCF1

5078. prot_Q9UBE8_exchange
   -> prot_Q9UBE8  (extracellular)
   Genes: NLK

5079. prot_Q9UBF8_exchange
   -> prot_Q9UBF8  (extracellular)
   Genes: PI4KB

5080. prot_Q9UBM1_exchange
   -> prot_Q9UBM1  (extracellular)
   Genes: PEMT

5081. prot_Q9UBM7_exchange
   -> prot_Q9UBM7  (extracellular)
   Genes: DHCR7

5082. prot_Q9UBP0_exchange
   -> prot_Q9UBP0  (extracellular)
   Genes: SPAST

5083. prot_Q9UBQ0_exchange
   -> prot_Q9UBQ0  (extracellular)
   Genes: VPS29

5084. prot_Q9UBQ6_exchange
   -> prot_Q9UBQ6  (extracellular)
   Genes: EXTL2

5085. prot_Q9UBQ7_exchange
   -> prot_Q9UBQ7  (extracellular)
   Genes: GRHPR

5086. prot_Q9UBS0_exchange
   -> prot_Q9UBS0  (extracellular)
   Genes: RPS6KB2

5087. prot_Q9UBT6_exchange
   -> prot_Q9UBT6  (extracellular)
   Genes: POLK

5088. prot_Q9UBV7_exchange
   -> prot_Q9UBV7  (extracellular)
   Genes: B4GALT7

5089. prot_Q9UBX8_exchange
   -> prot_Q9UBX8  (extracellular)
   Genes: B4GALT6

5090. prot_Q9UDR5_exchange
   -> prot_Q9UDR5  (extracellular)
   Genes: AASS

5091. prot_Q9UDW1_exchange
   -> prot_Q9UDW1  (extracellular)
   Genes: UQCR10

5092. prot_Q9UEE5_exchange
   -> prot_Q9UEE5  (extracellular)
   Genes: STK17A

5093. prot_Q9UEW8_exchange
   -> prot_Q9UEW8  (extracellular)
   Genes: STK39

5094. prot_Q9UF12_exchange
   -> prot_Q9UF12  (extracellular)
   Genes: PRODH2

5095. prot_Q9UG56_exchange
   -> prot_Q9UG56  (extracellular)
   Genes: PISD

5096. prot_Q9UGB7_exchange
   -> prot_Q9UGB7  (extracellular)
   Genes: MIOX

5097. prot_Q9UGJ0_exchange
   -> prot_Q9UGJ0  (extracellular)
   Genes: PRKAG2

5098. prot_Q9UGM6_exchange
   -> prot_Q9UGM6  (extracellular)
   Genes: WARS2

5099. prot_Q9UGP5_exchange
   -> prot_Q9UGP5  (extracellular)
   Genes: POLL

5100. prot_Q9UHD2_exchange
   -> prot_Q9UHD2  (extracellular)
   Genes: TBK1

5101. prot_Q9UHE5_exchange
   -> prot_Q9UHE5  (extracellular)
   Genes: NAT8 [GLA]

5102. prot_Q9UHG3_exchange
   -> prot_Q9UHG3  (extracellular)
   Genes: PCYOX1

5103. prot_Q9UHH9_exchange
   -> prot_Q9UHH9  (extracellular)
   Genes: IP6K2

5104. prot_Q9UHI6_exchange
   -> prot_Q9UHI6  (extracellular)
   Genes: DDX20

5105. prot_Q9UHK6_exchange
   -> prot_Q9UHK6  (extracellular)
   Genes: AMACR

5106. prot_Q9UHN1_exchange
   -> prot_Q9UHN1  (extracellular)
   Genes: POLG2

5107. prot_Q9UHY7_exchange
   -> prot_Q9UHY7  (extracellular)
   Genes: ENOPH1

5108. prot_Q9UI09_exchange
   -> prot_Q9UI09  (extracellular)
   Genes: NDUFA12

5109. prot_Q9UI12_exchange
   -> prot_Q9UI12  (extracellular)
   Genes: ATP6V1H

5110. prot_Q9UI17_exchange
   -> prot_Q9UI17  (extracellular)
   Genes: DMGDH

5111. prot_Q9UI32_exchange
   -> prot_Q9UI32  (extracellular)
   Genes: GLS2

5112. prot_Q9UII6_exchange
   -> prot_Q9UII6  (extracellular)
   Genes: DUSP13

5113. prot_Q9UIJ5_exchange
   -> prot_Q9UIJ5  (extracellular)
   Genes: ZDHHC2

5114. prot_Q9UJ14_exchange
   -> prot_Q9UJ14  (extracellular)
   Genes: GGT7

5115. prot_Q9UJ37_exchange
   -> prot_Q9UJ37  (extracellular)
   Genes: ST6GALNAC2

5116. prot_Q9UJ70_exchange
   -> prot_Q9UJ70  (extracellular)
   Genes: NAGK

5117. prot_Q9UJ83_exchange
   -> prot_Q9UJ83  (extracellular)
   Genes: HACL1

5118. prot_Q9UJA2_exchange
   -> prot_Q9UJA2  (extracellular)
   Genes: CRLS1

5119. prot_Q9UJA3_exchange
   -> prot_Q9UJA3  (extracellular)
   Genes: MCM8

5120. prot_Q9UJV9_exchange
   -> prot_Q9UJV9  (extracellular)
   Genes: DDX41

5121. prot_Q9UKG9_exchange
   -> prot_Q9UKG9  (extracellular)
   Genes: CROT

5122. prot_Q9UKI8_exchange
   -> prot_Q9UKI8  (extracellular)
   Genes: TLK1

5123. prot_Q9UKK9_exchange
   -> prot_Q9UKK9  (extracellular)
   Genes: NUDT5

5124. prot_Q9UKM7_exchange
   -> prot_Q9UKM7  (extracellular)
   Genes: MAN1B1

5125. prot_Q9UKU0_exchange
   -> prot_Q9UKU0  (extracellular)
   Genes: ACSL6

5126. prot_Q9UKU7_exchange
   -> prot_Q9UKU7  (extracellular)
   Genes: ACAD8

5127. prot_Q9UKX7_exchange
   -> prot_Q9UKX7  (extracellular)
   Genes: NUP50

5128. prot_Q9UL12_exchange
   -> prot_Q9UL12  (extracellular)
   Genes: SARDH

5129. prot_Q9UL54_exchange
   -> prot_Q9UL54  (extracellular)
   Genes: TAOK2

5130. prot_Q9ULC5_exchange
   -> prot_Q9ULC5  (extracellular)
   Genes: ACSL5

5131. prot_Q9ULC8_exchange
   -> prot_Q9ULC8  (extracellular)
   Genes: ZDHHC8

5132. prot_Q9ULD0_exchange
   -> prot_Q9ULD0  (extracellular)
   Genes: OGDHL

5133. prot_Q9ULG1_exchange
   -> prot_Q9ULG1  (extracellular)
   Genes: INO80

5134. prot_Q9ULL4_exchange
   -> prot_Q9ULL4  (extracellular)
   Genes: PLXNB3

5135. prot_Q9ULV0_exchange
   -> prot_Q9ULV0  (extracellular)
   Genes: MYO5B

5136. prot_Q9ULX7_exchange
   -> prot_Q9ULX7  (extracellular)
   Genes: CA14

5137. prot_Q9UM21_exchange
   -> prot_Q9UM21  (extracellular)
   Genes: MGAT4A

5138. prot_Q9UMR5_exchange
   -> prot_Q9UMR5  (extracellular)
   Genes: PPT2

5139. prot_Q9UNA4_exchange
   -> prot_Q9UNA4  (extracellular)
   Genes: POLI

5140. prot_Q9UNH5_exchange
   -> prot_Q9UNH5  (extracellular)
   Genes: CDC14A

5141. prot_Q9UNI6_exchange
   -> prot_Q9UNI6  (extracellular)
   Genes: DUSP12

5142. prot_Q9UNP4_exchange
   -> prot_Q9UNP4  (extracellular)
   Genes: ST3GAL5

5143. prot_Q9UNU6_exchange
   -> prot_Q9UNU6  (extracellular)
   Genes: CYP8B1

5144. prot_Q9UNW1_exchange
   -> prot_Q9UNW1  (extracellular)
   Genes: MINPP1

5145. prot_Q9UP65_exchange
   -> prot_Q9UP65  (extracellular)
   Genes: PLA2G4C

5146. prot_Q9UPQ8_exchange
   -> prot_Q9UPQ8  (extracellular)
   Genes: DOLK

5147. prot_Q9UPQ9_exchange
   -> prot_Q9UPQ9  (extracellular)
   Genes: TNRC6B

5148. prot_Q9UPS6_exchange
   -> prot_Q9UPS6  (extracellular)
   Genes: SETD1B

5149. prot_Q9UPZ9_exchange
   -> prot_Q9UPZ9  (extracellular)
   Genes: ICK

5150. prot_Q9UQ07_exchange
   -> prot_Q9UQ07  (extracellular)
   Genes: MOK

5151. prot_Q9UQ49_exchange
   -> prot_Q9UQ49  (extracellular)
   Genes: NEU3

5152. prot_Q9UQ53_exchange
   -> prot_Q9UQ53  (extracellular)
   Genes: MGAT4B

5153. prot_Q9UQ88_exchange
   -> prot_Q9UQ88  (extracellular)
   Genes: CDK11A

5154. prot_Q9UQK1_exchange
   -> prot_Q9UQK1  (extracellular)
   Genes: PPP1R3C

5155. prot_Q9Y217_exchange
   -> prot_Q9Y217  (extracellular)
   Genes: MTMR6

5156. prot_Q9Y223_exchange
   -> prot_Q9Y223  (extracellular)
   Genes: GNE

5157. prot_Q9Y227_exchange
   -> prot_Q9Y227  (extracellular)
   Genes: ENTPD4

5158. prot_Q9Y230_exchange
   -> prot_Q9Y230  (extracellular)
   Genes: RUVBL2

5159. prot_Q9Y234_exchange
   -> prot_Q9Y234  (extracellular)
   Genes: LIPT1

5160. prot_Q9Y251_exchange
   -> prot_Q9Y251  (extracellular)
   Genes: HPSE

5161. prot_Q9Y253_exchange
   -> prot_Q9Y253  (extracellular)
   Genes: POLH

5162. prot_Q9Y259_exchange
   -> prot_Q9Y259  (extracellular)
   Genes: CHKB

5163. prot_Q9Y274_exchange
   -> prot_Q9Y274  (extracellular)
   Genes: ST3GAL6

5164. prot_Q9Y285_exchange
   -> prot_Q9Y285  (extracellular)
   Genes: FARSA

5165. prot_Q9Y2A9_exchange
   -> prot_Q9Y2A9  (extracellular)
   Genes: B3GNT3

5166. prot_Q9Y2B2_exchange
   -> prot_Q9Y2B2  (extracellular)
   Genes: PIGL

5167. prot_Q9Y2C2_exchange
   -> prot_Q9Y2C2  (extracellular)
   Genes: UST

5168. prot_Q9Y2C3_exchange
   -> prot_Q9Y2C3  (extracellular)
   Genes: B3GALT5

5169. prot_Q9Y2E5_exchange
   -> prot_Q9Y2E5  (extracellular)
   Genes: MAN2B2

5170. prot_Q9Y2G3_exchange
   -> prot_Q9Y2G3  (extracellular)
   Genes: ATP11B

5171. prot_Q9Y2H1_exchange
   -> prot_Q9Y2H1  (extracellular)
   Genes: STK38L

5172. prot_Q9Y2H2_exchange
   -> prot_Q9Y2H2  (extracellular)
   Genes: INPP5F

5173. prot_Q9Y2H9_exchange
   -> prot_Q9Y2H9  (extracellular)
   Genes: MAST1

5174. prot_Q9Y2I7_exchange
   -> prot_Q9Y2I7  (extracellular)
   Genes: PIKFYVE

5175. prot_Q9Y2K2_exchange
   -> prot_Q9Y2K2  (extracellular)
   Genes: SIK3

5176. prot_Q9Y2P5_exchange
   -> prot_Q9Y2P5  (extracellular)
   Genes: SLC27A5

5177. prot_Q9Y2Q3_exchange
   -> prot_Q9Y2Q3  (extracellular)
   Genes: GSTK1

5178. prot_Q9Y2S0_exchange
   -> prot_Q9Y2S0  (extracellular)
   Genes: POLR1D

5179. prot_Q9Y2S7_exchange
   -> prot_Q9Y2S7  (extracellular)
   Genes: POLDIP2 [POLD4]

5180. prot_Q9Y2T4_exchange
   -> prot_Q9Y2T4  (extracellular)
   Genes: PPP2R2C

5181. prot_Q9Y2U5_exchange
   -> prot_Q9Y2U5  (extracellular)
   Genes: MAP3K2

5182. prot_Q9Y2Y1_exchange
   -> prot_Q9Y2Y1  (extracellular)
   Genes: POLR3K

5183. prot_Q9Y2Z4_exchange
   -> prot_Q9Y2Z4  (extracellular)
   Genes: YARS2

5184. prot_Q9Y2Z9_exchange
   -> prot_Q9Y2Z9  (extracellular)
   Genes: COQ6

5185. prot_Q9Y303_exchange
   -> prot_Q9Y303  (extracellular)
   Genes: AMDHD2

5186. prot_Q9Y305_exchange
   -> prot_Q9Y305  (extracellular)
   Genes: ACOT9

5187. prot_Q9Y315_exchange
   -> prot_Q9Y315  (extracellular)
   Genes: DERA

5188. prot_Q9Y365_exchange
   -> prot_Q9Y365  (extracellular)
   Genes: STARD10

5189. prot_Q9Y371_exchange
   -> prot_Q9Y371  (extracellular)
   Genes: SH3GLB1

5190. prot_Q9Y397_exchange
   -> prot_Q9Y397  (extracellular)
   Genes: ZDHHC9

5191. prot_Q9Y3D8_exchange
   -> prot_Q9Y3D8  (extracellular)
   Genes: AK6

5192. prot_Q9Y3L3_exchange
   -> prot_Q9Y3L3  (extracellular)
   Genes: SH3BP1

5193. prot_Q9Y3M8_exchange
   -> prot_Q9Y3M8  (extracellular)
   Genes: STARD13

5194. prot_Q9Y3S1_exchange
   -> prot_Q9Y3S1  (extracellular)
   Genes: WNK2

5195. prot_Q9Y463_exchange
   -> prot_Q9Y463  (extracellular)
   Genes: DYRK1B

5196. prot_Q9Y487_exchange
   -> prot_Q9Y487  (extracellular)
   Genes: ATP6V0A2

5197. prot_Q9Y4B4_exchange
   -> prot_Q9Y4B4  (extracellular)
   Genes: RAD54L2

5198. prot_Q9Y4C5_exchange
   -> prot_Q9Y4C5  (extracellular)
   Genes: CHST2

5199. prot_Q9Y4D2_exchange
   -> prot_Q9Y4D2  (extracellular)
   Genes: DAGLA

5200. prot_Q9Y4K4_exchange
   -> prot_Q9Y4K4  (extracellular)
   Genes: MAP4K5

5201. prot_Q9Y530_exchange
   -> prot_Q9Y530  (extracellular)
   Genes: OARD1

5202. prot_Q9Y535_exchange
   -> prot_Q9Y535  (extracellular)
   Genes: POLR3H

5203. prot_Q9Y5B0_exchange
   -> prot_Q9Y5B0  (extracellular)
   Genes: CTDP1

5204. prot_Q9Y5B8_exchange
   -> prot_Q9Y5B8  (extracellular)
   Genes: NME7

5205. prot_Q9Y5K3_exchange
   -> prot_Q9Y5K3  (extracellular)
   Genes: PCYT1B

5206. prot_Q9Y5K8_exchange
   -> prot_Q9Y5K8  (extracellular)
   Genes: ATP6V1D

5207. prot_Q9Y5L3_exchange
   -> prot_Q9Y5L3  (extracellular)
   Genes: ENTPD2

5208. prot_Q9Y5P4_exchange
   -> prot_Q9Y5P4  (extracellular)
   Genes: COL4A3BP

5209. prot_Q9Y5P6_exchange
   -> prot_Q9Y5P6  (extracellular)
   Genes: GMPPB

5210. prot_Q9Y5P8_exchange
   -> prot_Q9Y5P8  (extracellular)
   Genes: PPP2R3B

5211. prot_Q9Y5Q0_exchange
   -> prot_Q9Y5Q0  (extracellular)
   Genes: FADS3

5212. prot_Q9Y5S2_exchange
   -> prot_Q9Y5S2  (extracellular)
   Genes: CDC42BPB

5213. prot_Q9Y5Z9_exchange
   -> prot_Q9Y5Z9  (extracellular)
   Genes: UBIAD1

5214. prot_Q9Y600_exchange
   -> prot_Q9Y600  (extracellular)
   Genes: CSAD

5215. prot_Q9Y617_exchange
   -> prot_Q9Y617  (extracellular)
   Genes: PSAT1

5216. prot_Q9Y672_exchange
   -> prot_Q9Y672  (extracellular)
   Genes: ALG6

5217. prot_Q9Y673_exchange
   -> prot_Q9Y673  (extracellular)
   Genes: ALG5

5218. prot_Q9Y6A2_exchange
   -> prot_Q9Y6A2  (extracellular)
   Genes: CYP46A1

5219. prot_Q9Y6A9_exchange
   -> prot_Q9Y6A9  (extracellular)
   Genes: SPCS1

5220. prot_Q9Y6E0_exchange
   -> prot_Q9Y6E0  (extracellular)
   Genes: STK24

5221. prot_Q9Y6J8_exchange
   -> prot_Q9Y6J8  (extracellular)
   Genes: STYXL1

5222. prot_Q9Y6K0_exchange
   -> prot_Q9Y6K0  (extracellular)
   Genes: CEPT1

5223. prot_Q9Y6K1_exchange
   -> prot_Q9Y6K1  (extracellular)
   Genes: DNMT3A

5224. prot_Q9Y6M4_exchange
   -> prot_Q9Y6M4  (extracellular)
   Genes: CSNK1G3

5225. prot_Q9Y6M9_exchange
   -> prot_Q9Y6M9  (extracellular)
   Genes: NDUFB9

5226. prot_Q9Y6R4_exchange
   -> prot_Q9Y6R4  (extracellular)
   Genes: MAP3K4

5227. prot_Q9Y6V7_exchange
   -> prot_Q9Y6V7  (extracellular)
   Genes: DDX49

5228. prot_Q9Y6W6_exchange
   -> prot_Q9Y6W6  (extracellular)
   Genes: DUSP10